One subsystem of KBase model GCF_000313635.1, a genome-scale metabolic model of Mesomycoplasma hyorhinis SK76: 3 reactions and 1 gene.
The model file names no subsystems; reactions are grouped by the subsystem or pathway that their identifiers have in BiGG, VMH, KEGG or MetaCyc, so a group may be only a fragment of its pathway.

1. D-erythrose 4-phosphate:NAD+ oxidoreductase, EC 1.2.1.72
   H2O + NAD + D-Erythrose4-phosphate → NADH + 2 H+ + 4-Phosphoerythronate  (cytosol)
   Genes: MOS_RS03590

2. pyridoxamine:2-oxoglutarate aminotransferase, EC 2.6.1.54
   2-Oxoglutarate + PM → D-Glutamate + Pyridoxal  (cytosol)

3. Pyridoxal 5-phosphate synthase
   L-Glutamine + Glyceraldehyde3-phosphate + D-Ribulose5-phosphate → 3 H2O + Phosphate + Pyridoxal phosphate + L-Glutamate + H+  (cytosol)

Subsystem: Vitamin B6 metabolism